Folate metabolism in Streptococcus oralis SK100
Subsystem of AGORA2 Streptococcus oralis SK100, a genome-scale metabolic model of Streptococcus oralis SK100, version 2.01. It holds 28 reactions and 31 genes.

1. 4-amino-4-deoxychorismate synthase, EC 2.6.1.85
   chorismate + L-glutamine => 4-amino-4-deoxychorismate + L-glutamate  (cytosol)
   Genes: 1095740.3.1099_21.peg or 1095740.3.161_22.peg
   MetaNetX MNXR30623

2. 4-aminobenzoate synthase, EC 4.1.3.38
   4-amino-4-deoxychorismate => 4-Aminobenzoate + H+ + Pyruvate  (cytosol)
   Genes: 1095740.3.161_22.peg
   MetaNetX MNXR467

3. dihydropteroate synthase, EC 2.5.1.15
   2-Amino-4-hydroxy-6-hydroxymethyl-7,8-dihydropteridine + 4-Aminobenzoate => Dihydropteroate + H2O  (cytosol)
   Genes: (HMPREF1114_RS06825 or WP_000240368.1) or WP_002881763.1
   MetaNetX MNXR1587

4. dihydrofolate synthase, EC 6.3.2.12
   ATP + Dihydropteroate + L-glutamate => ADP + 7,8-Dihydrofolate + H+ + phosphate  (cytosol)
   Genes: 1095740.3.810_11_19.peg or 1095740.3.984_11_19.peg
   MetaNetX MNXR32670

5. dihydrofolate reductase, EC 1.5.1.3
   7,8-Dihydrofolate + NADP+ <=> Folate + NADPH  (cytosol)
   Genes: HMPREF1114_RS09835 or HMPREF1114_RS06620 or WP_000162312.1
   MetaNetX MNXR2269

6. Dihydrofolate Reductase, EC 1.5.1.3
   7,8-Dihydrofolate + H+ + NADPH <=> NADP+ + 5,6,7,8-Tetrahydrofolate  (cytosol)
   Genes: 1095740.3.1401_12.peg or 1095740.3.771_12.peg
   Rhea 15012; KEGG R00939; MetaNetX MNXR97401

7. 5-Formyltetrahydrofolate:L-glutamate N-formiminotransferase
   5-formyltetrahydrofolate(2-) + L-glutamate <=> H+ + N-Formyl-L-glutamate + 5,6,7,8-Tetrahydrofolate  (cytosol)
   Genes: WP_000163656.1 or HMPREF1114_RS09700

8. TetrahydrofolateL-glutamate gamma-ligase (ADP-forming), EC 6.3.2.17
   ATP + L-glutamate + 5,6,7,8-Tetrahydrofolate => ADP + H+ + phosphate + Tetrahydrofolyl-[Glu](2)  (cytosol)
   Genes: 1095740.3.810_11_19.peg or 1095740.3.984_11_19.peg
   MetaNetX MNXR82872

9. Formate-Tetrahydrofolate Ligase, EC 6.3.2.17
   ATP + Formate + 5,6,7,8-Tetrahydrofolate => 10-Formyltetrahydrofolate + ADP + phosphate  (cytosol)
   Genes: WP_000845250.1 or HMPREF1114_RS05105
   MetaNetX MNXR2319

10. Folylpolyglutamate Synthetase (10Fthf), EC 6.3.2.17
   10-Formyltetrahydrofolate + ATP + 4 L-glutamate => 10-formyltetrahydrofolate-[Glu](5) + ADP + 3 H2O + H+ + phosphate  (cytosol)
   Genes: (WP_000464346.1 or WP_001002849.1 or HMPREF1114_RS06830 or HMPREF1114_RS07715) and (HMPREF1114_RS07715 or HMPREF1114_RS06830)
   MetaNetX MNXR81305

11. Methenyltetrahydrofolate Cyclohydrolase, EC 3.5.4.9
   H2O + 5,10-Methenyltetrahydrofolate <=> 10-Formyltetrahydrofolate + H+  (cytosol)
   Genes: (HMPREF1114_RS05105 or WP_000845250.1) or (HMPREF1114_RS10620 and HMPREF1114_RS10620)
   Rhea 23703; KEGG R01655; MetaNetX MNXR101748

12. Glutamate formiminotransferase (EC 2.1.2.5) @ Glutamate formyltransferase
   5-Formiminotetrahydrofolate + L-glutamate <=> N-Formimidoyl-L-glutamate + H+ + 5,6,7,8-Tetrahydrofolate  (cytosol)
   Genes: WP_000163656.1 or HMPREF1114_RS09700
   MetaNetX MNXR32839

13. Glycine Cleavage System, EC 2.1.2.10
   Glycine + NAD+ + 5,6,7,8-Tetrahydrofolate => CO2 + 5,10-Methylenetetrahydrofolate + NADH + Ammonium  (cytosol)
   Genes: HMPREF1114_RS04545 or WP_000717516.1
   MetaNetX MNXR83036

14. methylenetetrahydrofolate reductase NADPH2, EC 1.5.1.20
   5-Methyltetrahydrofolate + NADP+ <=> 2 H+ + 5,10-Methylenetetrahydrofolate + NADPH  (cytosol)
   Genes: HMPREF1114_RS09815
   MetaNetX MNXR3645

15. Methylenetetrahydrofolate Dehydrogenase (NADP), EC 1.5.1.5
   5,10-Methylenetetrahydrofolate + NADP+ <=> 5,10-Methenyltetrahydrofolate + NADPH  (cytosol)
   Genes: HMPREF1114_RS10620 and HMPREF1114_RS10620
   Rhea 22815; KEGG R01220; MetaNetX MNXR101749

16. aminomethyltransferase
   5-formyltetrahydrofolate(2-) + H+ <=> H2O + 5,10-Methenyltetrahydrofolate  (cytosol)
   Genes: WP_000717516.1 or HMPREF1114_RS04545
   MetaNetX MNXR2272

17. rxn03005
   N2-Formyl-N1-(5-phospho-D-ribosyl)glycinamide + 2 H+ + 5,6,7,8-Tetrahydrofolate <=> N1-(5-Phospho-D-ribosyl)glycinamide + H2O + 5,10-Methenyltetrahydrofolate  (cytosol)
   Genes: HMPREF1114_RS04545 or WP_000717516.1

18. dihydropteroate synthase, EC 2.5.1.15
   2-Amino-4-hydroxy-6-hydroxymethyl-7,8-dihydropteridine diphosphate + 4-Aminobenzoate => Dihydropteroate + Diphosphate  (cytosol)
   Genes: 1095740.3.809.peg
   MetaNetX MNXR69004

19. Meso-diaminopimelate D-dehydrogenase, EC 1.4.1.16
   meso-2,6-Diaminoheptanedioate + H2O + NADP+ <=> H+ + L-2-Amino-6-oxopimelate + NADPH + Ammonium  (cytosol)
   Genes: 1095740.3.838.peg
   MetaNetX MNXR93769

20. Dihydroneopterin triphosphate pyrophosphatase, EC 3.6.1.-
   7,8-dihydroneopterin 3-triphosphate(4-) + H2O => Dihydroneopterin monophosphate + H+ + Diphosphate  (cytosol)
   MetaNetX MNXR1717

21. Dihydroneopterin monophosphate dephosphorylase, EC 3.6.1.-
   Dihydroneopterin monophosphate + H2O => Dihydroneopterin + phosphate  (cytosol)
   MetaNetX MNXR1716

22. dihydroneopterin aldolase, EC 4.1.2.25
   Dihydroneopterin => 2-Amino-4-hydroxy-6-hydroxymethyl-7,8-dihydropteridine + glycolaldehyde  (cytosol)
   Genes: 1095740.3.812_7.peg
   MetaNetX MNXR1567

23. 2-amino-4-hydroxy-6-hydroxymethyldihydropteridine diphosphokinase, EC 2.7.6.3
   2-Amino-4-hydroxy-6-hydroxymethyl-7,8-dihydropteridine + ATP => 2-Amino-4-hydroxy-6-hydroxymethyl-7,8-dihydropteridine diphosphate + AMP + H+  (cytosol)
   Genes: 1095740.3.812_7.peg
   MetaNetX MNXR55638

24. 5-Formethyltetrahydrofolate Cyclo-Ligase, EC 6.3.3.2
   5-formyltetrahydrofolate(2-) + ATP => ADP + 5,10-Methenyltetrahydrofolate + phosphate  (cytosol)
   Genes: (WP_000642759.1 or HMPREF1114_RS04145) or WP_001263736.1
   Rhea 10491; KEGG R02301; MetaNetX MNXR99668

25. GTP 7, 8-8, 9-Dihydrolase, EC 3.5.4.16
   GTP + H2O => Formamidopyrimidine nucleoside triphosphate  (cytosol)
   Genes: HMPREF1114_RS06835
   MetaNetX MNXR2834

26. Formamidopyrimidine Nucleoside Triphosphate 7, 8-8, 9-Dihydrolase, EC 3.5.4.16
   Formamidopyrimidine nucleoside triphosphate + H2O => 2,5-Diaminopyrimidine nucleoside triphosphate + Formate + H+  (cytosol)
   Genes: HMPREF1114_RS06835
   MetaNetX MNXR85297

27. GTP 7, 8-8, 9-Dihydrolase, EC 3.5.4.16
   2,5-Diaminopyrimidine nucleoside triphosphate => 2,5-Diamino-6-(5-triphosphoryl-3,4-trihydroxy-2-oxopentyl)- amino-4-oxopyrimidine  (cytosol)
   Genes: HMPREF1114_RS06835
   MetaNetX MNXR74388

28. 2-Amino-4-Hydroxy-6- (Erythro-1, 2, 3-Trihydroxypropyl) Dihydropteridine Triphosphate 7, 8-8, 9-Dihydrolase, EC 3.5.4.16
   7,8-dihydroneopterin 3-triphosphate(4-) + H2O => 2,5-Diamino-6-(5-triphosphoryl-3,4-trihydroxy-2-oxopentyl)- amino-4-oxopyrimidine  (cytosol)
   Genes: HMPREF1114_RS06835
   MetaNetX MNXR74304

Genes: WP_000163656.1, HMPREF1114_RS09700, 1095740.3.161_22.peg, 1095740.3.1099_21.peg, 1095740.3.838.peg, HMPREF1114_RS09835, HMPREF1114_RS06620, WP_000162312.1, 1095740.3.1401_12.peg, 1095740.3.771_12.peg, 1095740.3.810_11_19.peg, 1095740.3.984_11_19.peg, 1095740.3.812_7.peg, HMPREF1114_RS06825, WP_000240368.1, WP_002881763.1, 1095740.3.809.peg, WP_000717516.1, HMPREF1114_RS04545, WP_000464346.1, WP_001002849.1, HMPREF1114_RS06830, HMPREF1114_RS07715, WP_000642759.1, HMPREF1114_RS04145, WP_001263736.1, WP_000845250.1, HMPREF1114_RS05105, HMPREF1114_RS09815, HMPREF1114_RS10620, HMPREF1114_RS06835